Triacylglycerol Degradation TG(20:0/18:1(9Z)/20:0) (SMP0013504, PW014368)

Organism: Arabidopsis thaliana
Category: Metabolic

Description
In higher plants, the primary seed storage reserve is triacylglycerol rather than carbohydrates. Thus, triacylglycerol degradation is an important pathway from which plants obtain energy for growth. First, triacylglycerol lipase, an enzyme localized to the oil body (storage vacuole) membrane, catalyzes the conversion of a triglyceride into a 1,2-diglyceride. Second, the predicted enzyme diglyceride lipase (coloured orange in the image) is theorized to catalyze the conversion of a 1,2-diglyceride iinto a 2-acylglycerol. Third, a 2-acylglycerol is spontaneously converted into a 1-monoglyceride. Fourth, acylhydrolase catalyzes the conversion of a 1-monoglyceride into glycerol. Fifth, glycerol kinase catalyzes the conversion of glycerol into glycerol 3-phosphate. Sixth, glycerol-3-phosphate dehydrogenase (coloured dark green in the image), localized to the mitochondrial inner membrane, catalyzes the conversion of glycerol 3-phosphate into glycerone phosphate.

Proteins
glycerol kinase (NHO1, Q9M8L4); acylhydrolase (DSEL, O49523); glycerol 3-phosphate transporter (?, Z0Z000); glycerol-3-phosphate dehydrogenase (SDP6, Q9SS48); diglyceride lipase (?, Z0Z000); triacylglycerol lipase (SDP1, Q9LZA6)

Metabolites
Adenosine diphosphate; Adenosine triphosphate; Arachidic acid; DG(20:0/18:1(9Z)/0:0); Glycerol; Glycerol 3-phosphate; Glycerone phosphate; Hydrogen Ion; MG(0:0/18:1(9Z)/0:0); MG(18:1(9Z)/0:0/0:0); Oleic acid; TG(20:0/18:1(9Z)/20:0); Water; an electron-transfer quinone; electron-transfer quinol

Reactions
1. TG(20:0/18:1(9Z)/20:0) + Water => Arachidic acid + Hydrogen Ion + DG(20:0/18:1(9Z)/0:0); catalysed by triacylglycerol lipase (SDP1); EC 3.1.1.3
2. Water + DG(20:0/18:1(9Z)/0:0) => Arachidic acid + MG(0:0/18:1(9Z)/0:0) + Hydrogen Ion; catalysed by diglyceride lipase (?); EC 3.1.1.34/3.1.1.79
3. MG(0:0/18:1(9Z)/0:0) => MG(18:1(9Z)/0:0/0:0); spontaneous
4. Water + MG(18:1(9Z)/0:0/0:0) => Glycerol + Oleic acid + Hydrogen Ion; catalysed by acylhydrolase (DSEL); EC 3.1.1.23
5. Glycerol + Adenosine triphosphate <=> Adenosine diphosphate + Hydrogen Ion + Glycerol 3-phosphate; catalysed by glycerol kinase (NHO1); EC 2.7.1.30
6. Transport: Glycerol 3-phosphate [Cytosol] => Glycerol 3-phosphate [Mitochondrial Inner Membrane]; transporter: glycerol 3-phosphate transporter (?)
7. Glycerol 3-phosphate + an electron-transfer quinone => Glycerone phosphate + electron-transfer quinol; catalysed by glycerol-3-phosphate dehydrogenase (SDP6); EC 1.1.5.3

Linked pathways
diacylglycerol and triacylglycerol biosynthesis via TG(20:0/18:1(9Z)/20:0)

References
PMID 22303259, PMID 21477884, PMID 14756771, PMID 12586344